One subsystem of LF82 (PaulineGHG/aucomana), a genome-scale metabolic model of an organism or community that the file does not name: 9 reactions and 13 genes.

- a (6S)-5-formyltetrahydrofolate + ATP → a 5,10-methenyltetrahydrofolate + ADP + phosphate in the cytosol. 5-Formyltetrahydrofolate cyclo-ligase (ADP-forming), encoded by LF82_3168.
- a 5,10-methenyltetrahydrofolate + H2O ⇌ an N10-formyltetrahydrofolate + H+ in the cytosol. 5,10-Methenyltetrahydrofolate 5-hydrolase(decyclizing), encoded by LF82_0724.
- a 5,10-methylenetetrahydrofolate + NADP+ ⇌ a 5,10-methenyltetrahydrofolate + NADPH in the cytosol. 5,10-methylenetetrahydrofolate:NADP+ oxidoreductase, encoded by LF82_0724.
- L-homocysteine + a 5-methyltetrahydrofolate → L-methionine + a tetrahydrofolate in the cytosol. Methionine synthase, encoded by (LF82_1323) or (LF82_1330).
- formate + a tetrahydrofolate + ATP → an N10-formyltetrahydrofolate + ADP + phosphate in the cytosol. Formate:tetrahydrofolate ligase (ADP-forming), encoded by LF82_1294.
- glycine + a tetrahydrofolate + NAD+ ⇌ a 5,10-methylenetetrahydrofolate + ammonium + CO2 + NADH in the cytosol. glycine cleavage system H protein, encoded by (LF82_0819) or (LF82_0822) or (LF82_0820).
- L-serine + a tetrahydrofolate ⇌ a 5,10-methylenetetrahydrofolate + glycine + H2O in the cytosol. Serine hydroxymethyltransferase, encoded by LF82_0891.
- a 5,10-methylenetetrahydrofolate + dUMP → dTMP + a 7,8-dihydrofolate in the cytosol. Thymidylate synthase, encoded by (LF82_2267) or (LF82_3396).
- a 7,8-dihydrofolate + NADPH + H+ → NADP+ + a tetrahydrofolate in the cytosol. Uncharacterized oxidoreductase ydgB, encoded by (LF82_0721) or (LF82_0727).

Subsystem: folate transformations II